Path2Models BMID000000141956: Phenylalanine, tyrosine and tryptophan biosynthesis
Organism: Methylobacillus flagellatus (strain KT / ATCC 51484 / DSM 6875)
29 reactions and 40 genes.
The model assigns no subsystems; reactions are grouped by the KEGG pathway of their KEGG reaction, so a group may be only a fragment of its pathway. Arrows are two-way because the pipeline did not curate directions.

reaction | equation | compartment | EC | gene rule | PMID
L-serine hydro-lyase [adding 1-C-(indol-3-yl)glycerol 3-phosphate; L-tryptophan and glyceraldehyde-3-phosphate-forming] | H2O + D-glyceraldehyde 3-phosphate + L-tryptophan zwitterion <=> L-serine + (1S,2R)-1-C-(indol-3-yl)glycerol 3-phosphate(2-) | intracellular | 4.2.1.20 | Mfla_1697 or Mfla_1698 or MetaCyc_GHWJ_1738_MONOMER or MetaCyc_GHWJ_1739_MONOMER | -
(1S,2R)-1-C-(indol-3-yl)glycerol 3-phosphate D-glyceraldehyde-3-phosphate-lyase | indole + D-glyceraldehyde 3-phosphate <=> (1S,2R)-1-C-(indol-3-yl)glycerol 3-phosphate(2-) | intracellular | 4.1.2.8, 4.2.1.20 | Mfla_1697 or MetaCyc_GHWJ_1738_MONOMER or MetaCyc_GHWJ_1739_MONOMER | -
1-(2-Carboxyphenylamino)-1-deoxy-D-ribulose-5-phosphate carboxy-lyase(cyclizing) | H(+) + 1-(2-carboxylatophenylamino)-1-deoxy-D-ribulose 5-phosphate(3-) <=> CO(2) + H2O + (1S,2R)-1-C-(indol-3-yl)glycerol 3-phosphate(2-) | intracellular | 4.1.1.48 | Mfla_2465 or MetaCyc_GHWJ_2524_MONOMER | -
prephenate hydro-lyase (decarboxylating; phenylpyruvate-forming) | H(+) + prephenate <=> CO(2) + H2O + keto-phenylpyruvate | intracellular | 1.3.1.12, 4.2.1.51, 4.2.1.91 | Mfla_1686 or MetaCyc_GHWJ_1727_MONOMER | -
L-arogenate hydro-lyase (decarboxylating; L-phenylalanine-forming) | H(+) + L-arogenate(1-) <=> CO(2) + H2O + L-phenylalanine | intracellular | 4.2.1.51, 4.2.1.91 | Mfla_1686 | -
Prephenate:NAD+ oxidoreductase(decarboxylating) | prephenate + NAD(+) <=> NADH(2-) + CO(2) + 3-(4-hydroxyphenyl)pyruvate | intracellular | 1.3.1.12, 1.3.1.43, 1.3.1.52 | Mfla_0930 or Mfla_1074 or MetaCyc_GHWJ_953_MONOMER or MetaCyc_GHWJ_1097_MONOMER | -
L-tyrosine:2-oxoglutarate aminotransferase | 2-oxoglutarate + L-tyrosine zwitterion <=> 3-(4-hydroxyphenyl)pyruvate + L-glutamate | intracellular | 2.6.1.1, 2.6.1.5, 2.6.1.57, 2.6.1.9 | Mfla_1319 or Mfla_0249 or Mfla_1684 | -
Prephenate:NADP+ oxidoreductase(decarboxylating) | CO(2) + 3-(4-hydroxyphenyl)pyruvate + NADPH <=> NADP(+) + prephenate | intracellular | 1.3.1.13, 1.3.1.43 | Mfla_0930 or Mfla_1074 | -
Shikimate:NADP+ 3-oxidoreductase | H(+) + NADPH + 3-Dehydroshikimate <=> NADP(+) + shikimate | intracellular | 1.1.1.25, 1.1.1.282 | Mfla_2445 or MetaCyc_GHWJ_2504_MONOMER | -
ATP:shikimate 3-phosphotransferase | H(+) + 3-phosphoshikimate + ADP <=> ATP + shikimate | intracellular | 2.7.1.71 | Mfla_2456 or MetaCyc_GHWJ_2515_MONOMER | -
Shikimate:pyrroloquinoline-quinone 3-oxidoreductase | 3-Dehydroshikimate + pyrroloquinoline quinol(3-) <=> pyrroloquinoline quinone + shikimate | intracellular | 1.1.5.8, 1.1.99.25 | Mfla_2445 | -
shikimate:NAD+ 3-oxidoreductase | H(+) + NADH(2-) + 3-Dehydroshikimate <=> shikimate + NAD(+) | intracellular | 1.1.1.-, 1.1.1.25, 1.1.1.282 | Mfla_2445 | -
L-phenylalanine:NAD+ oxidoreductase (deaminating) | H2O + NAD(+) + L-phenylalanine <=> H(+) + NADH(2-) + NH4(+) + keto-phenylpyruvate | intracellular | 1.4.1.20, 1.4.1.9 | Mfla_0249 or Mfla_1319 or Mfla_1684 | -
chorismate pyruvate-lyase (amino-accepting; anthranilate-forming) | H(+) + anthranilate + H2O + pyruvate <=> NH4(+) + chorismate(2-) | intracellular | 4.1.3.27 | Mfla_2468 or Mfla_2471 | -
5-O-(1-Carboxyvinyl)-3-phosphoshikimate phosphate-lyase (chorismate-forming) | chorismate(2-) + phosphate <=> 5-O-(1-carboxylatovinyl)-3-phosphonatoshikimate | intracellular | 4.2.3.5 | Mfla_2137 or MetaCyc_GHWJ_2194_MONOMER | -
Phosphoenolpyruvate:3-phosphoshikimate 5-O-(1-carboxyvinyl)-transferase | 3-phosphoshikimate + phosphoenolpyruvate <=> 5-O-(1-carboxylatovinyl)-3-phosphonatoshikimate + phosphate | intracellular | 2.5.1.19 | Mfla_0929 or Mfla_1073 or MetaCyc_GHWJ_952_MONOMER or MetaCyc_GHWJ_1096_MONOMER | -
Chorismate pyruvate-lyase (amino-accepting) | H(+) + anthranilate + pyruvate + L-glutamate <=> chorismate(2-) + L-glutamine zwitterion | intracellular | 4.1.3.27 | Mfla_2468 or Mfla_2471 or MetaCyc_GHWJ_54_MONOMER or MetaCyc_GHWJ_2527_MONOMER or MetaCyc_GHWJ_2530_MONOMER | -
Chorismate pyruvatemutase | chorismate(2-) <=> prephenate | intracellular | 5.4.99.5 | Mfla_1686 or MetaCyc_GHWJ_1727_MONOMER | -
L-Phenylalanine:oxygen oxidoreductase (deaminating) | H2O + dioxygen + L-phenylalanine <=> NH4(+) + keto-phenylpyruvate + hydrogen peroxide | intracellular | 1.4.3.2 | Mfla_0249 or Mfla_1319 or Mfla_1684 | -
L-Tyrosine:oxygen oxidoreductase (deaminating) | H(+) + H2O + dioxygen + L-tyrosine zwitterion <=> H(+) + NH4(+) + 3-(4-hydroxyphenyl)pyruvate + hydrogen peroxide | intracellular | 1.4.3.2 | Mfla_0249 or Mfla_1319 or Mfla_1684 | -
L-tyrosine:pyruvate aminotransferase | pyruvate + L-tyrosine zwitterion <=> 3-(4-hydroxyphenyl)pyruvate + L-alanine zwitterion | intracellular | 2.6.1.58 | Mfla_0249 or Mfla_1319 or Mfla_1684 | -
L-phenylalanine:pyruvate aminotransferase | pyruvate + L-phenylalanine <=> keto-phenylpyruvate + L-alanine zwitterion | intracellular | 2.6.1.58 | Mfla_0249 or Mfla_1319 or Mfla_1684 | -
L-Phenylalanine:2-oxoglutarate aminotransferase | 2-oxoglutarate + L-phenylalanine <=> keto-phenylpyruvate + L-glutamate | intracellular | 2.6.1.1, 2.6.1.24, 2.6.1.42, 2.6.1.5, 2.6.1.57, 2.6.1.58, 2.6.1.60, 2.6.1.7, 2.6.1.9 | Mfla_0249 or Mfla_1684 or Mfla_1319 | -
L-serine hydro-lyase (adding indole; L-tryptophan-forming) | H2O + L-tryptophan zwitterion <=> indole + L-serine | intracellular | 4.2.1.122, 4.2.1.20 | Mfla_1698 or Mfla_1697 or MetaCyc_GHWJ_1738_MONOMER or MetaCyc_GHWJ_1739_MONOMER | -
Phosphoenolpyruvate:D-erythrose-4-phosphate C-(1-carboxyvinyl)transferase (phosphate hydrolysing, 2-carboxy-2-oxoethyl-forming) | H2O + D-erythrose 4-phosphate(2-) + phosphoenolpyruvate <=> 7-phospho-2-dehydro-3-deoxy-D-arabino-heptonate + phosphate | intracellular | 2.5.1.54, 4.1.2.15 | Mfla_0525 or MetaCyc_GHWJ_545_MONOMER | -
2-Dehydro-3-deoxy-D-arabino-heptonate 7-phosphate phosphate-lyase (cyclyzing) | (-)-3-dehydroquinate + phosphate <=> 7-phospho-2-dehydro-3-deoxy-D-arabino-heptonate | intracellular | 4.2.3.4, 4.6.1.3 | Mfla_2455 or MetaCyc_GHWJ_2514_MONOMER | -
N-(5-Phospho-D-ribosyl)anthranilate:pyrophosphate phosphoribosyl-transferase | anthranilate + 5-phosphoribosyl diphosphate <=> diphosphate(3-) + N-(5-phosphonato-beta-D-ribosyl)anthranilate | intracellular | 2.4.2.18 | Mfla_2467 or MetaCyc_GHWJ_2526_MONOMER | -
N-(5-Phospho-beta-D-ribosyl)anthranilate ketol-isomerase | N-(5-phosphonato-beta-D-ribosyl)anthranilate <=> 1-(2-carboxylatophenylamino)-1-deoxy-D-ribulose 5-phosphate(3-) | intracellular | 5.3.1.24 | Mfla_1699 or MetaCyc_GHWJ_1740_MONOMER | -
3-Dehydroquinate hydro-lyase | H2O + 3-Dehydroshikimate <=> (-)-3-dehydroquinate | intracellular | 4.2.1.10 | Mfla_0026 or MetaCyc_GHWJ_27_MONOMER | -